Lactobacillus rhamnosus strain ASCC 3029 (Tjmoutinho/Lactobacillus): D-Glutamine and D-glutamate metabolism
Organism: Lacticaseibacillus rhamnosus
3 reactions and 3 genes.
The model file names no subsystems; reactions are grouped by the subsystem or pathway that their identifiers have in BiGG, VMH, KEGG or MetaCyc, so a group may be only a fragment of its pathway.

1. glutamate racemase (rxn00193_c), EC 5.1.1.3
   L-Glutamate ⇌ D-Glutamate  (cytosol)
   Genes: 47715_._210_._peg_._596 or 47715_._210_._peg_._2236

2. UDP-N-acetylmuramoyl-L-alanine:D-glutamate ligase(ADP-forming) (rxn02008_c), EC 6.3.2.9
   ATP + D-Glutamate + UDP-N-acetylmuramoyl-L-alanine → ADP + Phosphate + H+ + UDP-N-acetylmuramoyl-L-alanyl-D-glutamate  (cytosol)
   Genes: 47715_._210_._peg_._880

3. UDP-N-acetylmuramate:L-alanine ligase (ADP-forming) (rxn02286_c), EC 6.3.2.8
   ATP + L-Alanine + UDP-MurNAc → ADP + Phosphate + H+ + UDP-N-acetylmuramoyl-L-alanine  (cytosol)